One subsystem of KBase model GCF_000213805.1, a genome-scale metabolic model of Pseudomonas fulva 12-X: 42 reactions and 37 genes.
The model file names no subsystems; reactions are grouped by the subsystem or pathway that their identifiers have in BiGG, VMH, KEGG or MetaCyc, so a group may be only a fragment of its pathway.

1. IMP:diphosphate phospho-D-ribosyltransferase, EC 2.4.2.8
   PRPP + HYXN -> PPi + H+ + IMP  (cytosol)
   Genes: PSEFU_RS04770

2. IMP:L-aspartate ligase (GDP-forming), EC 6.3.4.4
   GTP + L-Aspartate + IMP -> Phosphate + GDP + 2 H+ + Adenylosuccinate  (cytosol)
   Genes: PSEFU_RS20535

3. N6-(1,2-dicarboxyethyl)AMP AMP-lyase (fumarate-forming), EC 4.3.2.2
   Adenylosuccinate <-> AMP + Fumarate  (cytosol)
   Genes: PSEFU_RS11525

4. 1-(5'-Phosphoribosyl)-5-amino-4-(N-succinocarboxamide)-imidazole AMP-lyase, EC 4.3.2.2
   SAICAR <-> H+ + Fumarate + AICAR  (cytosol)
   Genes: PSEFU_RS11525

5. 10-Formyltetrahydrofolate:5'-phosphoribosyl-5-amino-4-imidazolecarboxamide formyltransferase, EC 2.1.2.3
   10-Formyltetrahydrofolate + AICAR <-> Tetrahydrofolate + FAICAR  (cytosol)
   Genes: PSEFU_RS20115

6. 10-Formyltetrahydrofolate:5'-phosphoribosylglycinamide formyltransferase, EC 2.1.2.2
   10-Formyltetrahydrofolate + GAR <-> H+ + Tetrahydrofolate + N-Formyl-GAR  (cytosol)
   Genes: PSEFU_RS07570

7. 5'-Phosphoribosylformylglycinamide:L-glutamine amido-ligase (ADP-forming), EC 6.3.5.3
   H2O + ATP + L-Glutamine + N-Formyl-GAR -> ADP + Phosphate + L-Glutamate + H+ + 5'-Phosphoribosylformylglycinamidine  (cytosol)
   Genes: PSEFU_RS07025

8. 2-(Formamido)-N1-(5-phosphoribosyl)acetamidine cyclo-ligase (ADP-forming), EC 6.3.3.1
   ATP + 5'-Phosphoribosylformylglycinamidine <-> ADP + Phosphate + H+ + AIR  (cytosol)
   Genes: PSEFU_RS07575

9. IMP 1,2-hydrolase (decyclizing), EC 2.1.2.3, 3.5.4.10
   H2O + IMP <-> FAICAR  (cytosol)
   Genes: PSEFU_RS20115

10. IMP:NAD+ oxidoreductase, EC 1.1.1.205
   H2O + NAD + IMP <-> NADH + H+ + XMP  (cytosol)
   Genes: PSEFU_RS04925 and PSEFU_RS06945 and PSEFU_RS19340

11. Xanthosine-5'-phosphate:ammonia ligase (AMP-forming), EC 6.3.4.1, 6.3.5.2
   ATP + NH3 + XMP -> PPi + AMP + 3 H+ + GMP  (cytosol)

12. ATP:GMP phosphotransferase, EC 2.7.4.8
   ATP + H+ + GMP <-> ADP + GDP  (cytosol)
   Genes: PSEFU_RS15600 and PSEFU_RS01465

13. hypoxanthine:NAD+ oxidoreductase, EC 1.17.1.4
   H2O + NAD + HYXN <-> NADH + H+ + XAN  (cytosol)
   Genes: PSEFU_RS17670

14. xanthine:NAD+ oxidoreductase, EC 1.1.1.204, 1.17.1.4
   H2O + NAD + XAN -> NADH + H+ + Urate  (cytosol)
   Genes: PSEFU_RS17670

15. XMP:pyrophosphate phosphoribosyltransferase, EC 2.4.2.22, 2.4.2.8
   PRPP + XAN -> PPi + H+ + XMP  (cytosol)
   Genes: PSEFU_RS04770 or PSEFU_RS03600

16. guanosine-3',5'-bis(diphosphate) 3'-diphosphohydrolase, EC 3.1.7.2
   H2O + Guanosine 3',5'-bis(diphosphate) -> PPi + GDP  (cytosol)
   Genes: PSEFU_RS01455 and PSEFU_RS07545

17. ATP:AMP phosphotransferase, EC 2.7.4.3
   ATP + AMP + H+ <-> 2 ADP  (cytosol)
   Genes: PSEFU_RS05875

18. AMP phosphoribohydrolase, EC 3.2.2.4
   H2O + AMP <-> ribose-5-phosphate + Adenine  (cytosol)
   Genes: PSEFU_RS03975

19. AMP:diphosphate phospho-D-ribosyltransferase, EC 2.4.2.7, 2.4.2.8
   PRPP + Adenine -> PPi + AMP + H+  (cytosol)
   Genes: PSEFU_RS14345

20. 1-(5-Phospho-D-ribosyl)-5-amino-4-imidazolecarboxylate carboxy-lyase, EC 4.1.1.21
   H+ + 5'-Phosphoribosyl-4-carboxy-5-aminoimidazole -> CO2 + AIR  (cytosol)
   Genes: (PSEFU_RS21930 and PSEFU_RS21925) or PSEFU_RS21925 or PSEFU_RS21930

21. rxn04457
   5-Hydroxy-2-oxo-4-ureido-2,5-dihydro-1H-imidazole-5-carboxylate -> CO2 + (R)-Allantoin  (cytosol)

22. 5-phosphoribosylamine:diphosphate phospho-alpha-D-ribosyltransferase (glutamate-amidating), EC 2.4.2.14
   H2O + L-Glutamine + PRPP -> PPi + L-Glutamate + H+ + 5-Phosphoribosylamine  (cytosol)
   Genes: PSEFU_RS15290

23. 5-Phospho-D-ribosylamine:glycine ligase (ADP-forming), EC 6.3.4.13
   ATP + Glycine + 5-Phosphoribosylamine -> ADP + Phosphate + H+ + GAR  (cytosol)
   Genes: PSEFU_RS20120

24. ATP:GDP phosphotransferase, EC 2.7.4.6
   ATP + GDP <-> ADP + GTP  (cytosol)
   Genes: PSEFU_RS16500

25. P1,P4-bis(5'-adenosyl)-tetraphosphate nucleotidebisphosphohydrolase, EC 3.6.1.41
   H2O + AppppA -> 2 ADP  (cytosol)
   Genes: PSEFU_RS19775

26. ATP:(d)GMP phosphotransferase, EC 2.7.4.12, 2.7.4.8
   ATP + H+ + dGMP <-> ADP + dGDP  (cytosol)
   Genes: PSEFU_RS15600 and PSEFU_RS01465

27. ATP:dGDP phosphotransferase, EC 2.7.4.6
   ATP + dGDP <-> ADP + dGTP  (cytosol)
   Genes: PSEFU_RS16500

28. GMP:diphosphate 5-phospho-alpha-D-ribosyltransferase, EC 2.4.2.22, 2.4.2.7, 2.4.2.8
   PRPP + Guanine -> PPi + H+ + GMP  (cytosol)
   Genes: PSEFU_RS04770

29. 1-(5-Phosphoribosyl)-5-amino-4-carboxyimidazole:L-aspartate ligase (ADP-forming), EC 6.3.2.6
   ATP + L-Aspartate + 5'-Phosphoribosyl-4-carboxy-5-aminoimidazole -> ADP + Phosphate + H+ + SAICAR  (cytosol)
   Genes: PSEFU_RS07800

30. ATP:IDP phosphotransferase, EC 2.7.4.6
   ATP + IDP <-> ADP + ITP  (cytosol)
   Genes: PSEFU_RS16500

31. ADPribose ribophosphohydrolase, EC 3.6.1.-, 3.6.1.13, 3.6.1.21
   H2O + ADPribose -> AMP + 2 H+ + ribose-5-phosphate  (cytosol)
   Genes: PSEFU_RS20815

32. 2'-Deoxyadenosine 5'-diphosphate:oxidized-thioredoxin 2'-oxidoreductase, EC 1.17.4.1
   ADP + trdrd -> H2O + dADP + trdox  (cytosol)
   Genes: PSEFU_RS08940 or PSEFU_RS08945

33. ATP:dAMP phosphotransferase, EC 2.7.4.11, 2.7.4.3
   ATP + H+ + dAMP <-> ADP + dADP  (cytosol)
   Genes: PSEFU_RS05875

34. ATP:dADP phosphotransferase, EC 2.7.4.6
   ATP + dADP <-> ADP + dATP  (cytosol)
   Genes: PSEFU_RS16500

35. ATP:sulfate adenylyltransferase, EC 2.7.7.4
   ATP + Sulfate <-> PPi + APS  (cytosol)
   Genes: PSEFU_RS18295 or PSEFU_RS18290

36. ATP:adenylylsulfate 3'-phosphotransferase, EC 2.7.1.25
   ATP + APS <-> ADP + 3-phosphoadenylylsulfate + H+  (cytosol)
   Genes: PSEFU_RS18290

37. ATP:GTP 3'-diphosphotransferase, EC 2.7.6.5
   ATP + GTP <-> AMP + 2 H+ + Guanosine 5'-triphosphate,3'-diphosphate  (cytosol)
   Genes: PSEFU_RS07545 or PSEFU_RS01455

38. ATP diphosphate-lyase (cyclizing; 3',5'-cyclic-AMP-forming), EC 4.6.1.1
   ATP -> PPi + H+ + cAMP  (cytosol)
   Genes: (PSEFU_RS01940 and PSEFU_RS02535 and PSEFU_RS09955 and PSEFU_RS06365) or (PSEFU_RS01940 and PSEFU_RS02535 and PSEFU_RS09955 and PSEFU_RS06365)

39. 2'-Deoxyguanosine 5'-diphosphate:oxidized-thioredoxin 2'-oxidoreductase, EC 1.17.4.1
   GDP + trdrd -> H2O + dGDP + trdox  (cytosol)
   Genes: PSEFU_RS08940 or PSEFU_RS08945

40. Guanine aminohydrolase, EC 3.5.4.3
   H2O + H+ + Guanine -> NH3 + XAN  (cytosol)
   Genes: PSEFU_RS13085

41. Deoxyadenosine aminohydrolase, EC 3.5.4.4
   H2O + H+ + Deoxyadenosine -> NH3 + Deoxyinosine  (cytosol)
   Genes: PSEFU_RS18220

42. Adenosine aminohydrolase, EC 3.5.4.4
   H2O + H+ + Adenosine -> NH3 + Inosine  (cytosol)
   Genes: PSEFU_RS18220

Subsystem: Purine metabolism